Mergem of draft translated to metanetx (mergem v1.1.0) (natJimenez/eukaryo_methods): gamma-glutamyl cycle
Organism: an organism or community that the file does not name
4 reactions and 9 genes.
The model file names no subsystems; reactions are grouped by the subsystem or pathway that their identifiers have in BiGG, VMH, KEGG or MetaCyc, so a group may be only a fragment of its pathway.

1. glutathione γ-glutamyltransferase
   glutathione + a proteinogenic amino acid → an α-(γ-L-glutamyl)-L-amino acid + L-cysteinylglycine  (cytosol)
   Genes: gp_EGW__ONE____TWO____ONE____FOUR____NINE______FOUR____SIX______ONE__ or gp_EGW__ZERO____TWO____SEVEN____SIX____THREE______FOUR____SIX______ONE__ or gp_EGW__ONE____TWO____ONE____FOUR____EIGHT______FOUR____SIX______ONE__

2. gamma-glutamylcyclotransferase
   an α-(γ-L-glutamyl)-L-amino acid → an L-amino acid + 5-oxo-L-proline  (cytosol)
   Genes: gp_EGV__NINE____TWO____ZERO____FOUR____SIX______FOUR____SIX______ONE__ or gp_EGW__ZERO____FIVE____TWO____ZERO____ZERO______FOUR____SIX______ONE__ or gp_EGV__NINE____TWO____NINE____EIGHT____ZERO______FOUR____SIX______ONE__

3. 5-oxoprolinase
   5-oxo-L-proline + 2 H2O + ATP → H+ + L-glutamate + phosphate + ADP  (cytosol)
   Genes: gp_EGV__NINE____TWO____SEVEN____TWO____THREE______FOUR____SIX______ONE__

4. cysteinylglycine dipeptidase
   L-cysteinylglycine + H2O → L-cysteine + glycine  (cytosol)
   Genes: gp_EGW__ONE____TWO____FIVE____SIX____FOUR______FOUR____SIX______ONE__ or gp_EGW__ONE____TWO____FIVE____SIX____THREE______FOUR____SIX______ONE__

Genes: gp_EGV__NINE____TWO____SEVEN____TWO____THREE______FOUR____SIX______ONE__, gp_EGV__NINE____TWO____ZERO____FOUR____SIX______FOUR____SIX______ONE__, gp_EGW__ZERO____FIVE____TWO____ZERO____ZERO______FOUR____SIX______ONE__, gp_EGV__NINE____TWO____NINE____EIGHT____ZERO______FOUR____SIX______ONE__, gp_EGW__ONE____TWO____ONE____FOUR____NINE______FOUR____SIX______ONE__, gp_EGW__ZERO____TWO____SEVEN____SIX____THREE______FOUR____SIX______ONE__, gp_EGW__ONE____TWO____ONE____FOUR____EIGHT______FOUR____SIX______ONE__, gp_EGW__ONE____TWO____FIVE____SIX____FOUR______FOUR____SIX______ONE__, gp_EGW__ONE____TWO____FIVE____SIX____THREE______FOUR____SIX______ONE__